Pathway: Sulfur cycle - Aquihabitans daechungensis
KEGG pathway adae01320
Organism: Aquihabitans daechungensis (Prokaryotes > Bacteria > Actinomycetota > Aquihabitans)
Derived from the reference map by orthology, which does not show that the pathway is active here.
Only part of this genome's gene assignments is listed here.
Class: Pathway map

[Reactions]
Adenylyl sulfate => 3'-Phosphoadenylyl sulfate. ATP + Adenylyl sulfate <=> ADP + 3'-Phosphoadenylyl sulfate (R00509, EC 2.7.1.25). Catalysed by adenylylsulfate kinase: cysC (ACE2AJ_03815).
